fluoroacetate and fluorothreonine biosynthesis in an organism or community that the file does not name
Subsystem of filtered-Reactions.tbl (DriesClose/Validation-PaRMMoSaHN), a genome-scale metabolic model of an organism or community that the file does not name. It holds 11 reactions and 2 genes.

- Phosphate + Adenosine ⇌ Adenine + Ribose 1-phosphate in the cytosol. Adenosine:phosphate alpha-D-ribosyltransferase (EC 2.4.2.1), encoded by NOEMGP_01400.
- Phosphate + Deoxyadenosine ⇌ Adenine + deoxyribose-1-phosphate in the cytosol. Deoxyadenosine:orthophosphate ribosyltransferase (EC 2.4.2.1), encoded by NOEMGP_01400.
- Phosphate + Deoxyguanosine ⇌ Guanine + deoxyribose-1-phosphate in the cytosol. Deoxyguanosine:orthophosphate ribosyltransferase (EC 2.4.2.2, 2.4.2.4), encoded by NOEMGP_01400 or NOEMGP_05580.
- Phosphate + Guanosine ⇌ Ribose 1-phosphate + Guanine in the cytosol. guanosine:phosphate alpha-D-ribosyltransferase (EC 2.4.2.1), encoded by NOEMGP_01400.
- Phosphate + Inosine ⇌ Ribose 1-phosphate + HYXN in the cytosol. inosine:phosphate alpha-D-ribosyltransferase (EC 2.4.2.1), encoded by NOEMGP_01400.
- Phosphate + Deoxyinosine ⇌ HYXN + deoxyribose-1-phosphate in the cytosol. Deoxyinosine:orthophosphate ribosyltransferase (EC 2.4.2.2, 2.4.2.4), encoded by NOEMGP_01400 or NOEMGP_05580.
- Phosphate + Deoxyuridine ⇌ Uracil + deoxyribose-1-phosphate in the cytosol. deoxyuridine:orthophosphate 2-deoxy-D-ribosyltransferase (EC 2.4.2.2, 2.4.2.4), encoded by NOEMGP_01400 or NOEMGP_05580.
- Phosphate + Nebularine ⇌ Ribose 1-phosphate + Purine in the cytosol. purine-nucleoside:phosphate ribosyltransferase (EC 2.4.2.1), encoded by NOEMGP_01400.
- Phosphate + N-Ribosylnicotinamide → H+ + Ribose 1-phosphate + Nicotinamide in the cytosol. N-Ribosylnicotinamide:orthophosphate ribosyltransferase (EC 2.4.2.1), encoded by NOEMGP_01400.
- Phosphate + Nicotinate D-ribonucleoside → H+ + Ribose 1-phosphate + Niacin in the cytosol. Nicotinate D-ribonucleoside:orthophosphate ribosyltransferase (EC 2.4.2.1), encoded by NOEMGP_01400.
- Phosphate + Xanthosine → Ribose 1-phosphate + XAN in the cytosol. Xanthosine:orthophosphate ribosyltransferase (EC 2.4.2.1), encoded by NOEMGP_01400.